One subsystem of NP_bin_53_pep (JianfengLiu1/Biohydrogen_GEMs_iMeta), a genome-scale metabolic model of an organism or community that the file does not name: 6 reactions and 10 genes.
The model file names no subsystems; reactions are grouped by the subsystem or pathway that their identifiers have in BiGG, VMH, KEGG or MetaCyc, so a group may be only a fragment of its pathway.

reaction | equation | compartment | EC | gene rule | PMID
Alanine racemase | L-Alanine <=> D-Alanine | cytosol | 5.1.1.1 | NP_bin_53_GM000445 or NP_bin_53_GM000900 or NP_bin_53_GM001256 | -
L-alanine transaminase | 2-Oxoglutarate + L-Alanine <=> L-Glutamate + Pyruvate | cytosol | 2.6.1.2 | NP_bin_53_GM001182 | -
Aspartate transaminase | 2-Oxoglutarate + L-Aspartate <=> L-Glutamate + Oxaloacetate | cytosol | 2.6.1.1 | NP_bin_53_GM000153 or NP_bin_53_GM001182 | -
L-asparaginase | L-Asparagine + H2O => L-Aspartate + Ammonium | cytosol | 3.5.1.1, 3.5.1.38, 3.5.5.4 | NP_bin_53_GM000096 or NP_bin_53_GM000265 | -
Asparagine synthase (glutamine-hydrolysing) | L-Aspartate + ATP + L-Glutamine + H2O => AMP + L-Asparagine + L-Glutamate + H+ + Diphosphate | cytosol | 6.3.5.4 | NP_bin_53_GM000042 or NP_bin_53_GM000096 or NP_bin_53_GM001250 | -
L-aspartase | L-Aspartate => Fumarate + Ammonium | cytosol | 4.3.1.1 | NP_bin_53_GM001733 | -

Subsystem: Alanine and Aspartate Metabolism